Biotin metabolism - Virgibacillus sp. SK37
KEGG pathway vir00780
Organism: Virgibacillus sp. SK37 (Prokaryotes > Bacteria > Bacilli > Virgibacillus)
Projected from a reference pathway through KEGG orthologs, so not all of it need apply to this organism.
Class: Metabolism > Metabolism of cofactors and vitamins

Biotin (vitamin H or vitamin B7) is the essential cofactor of biotin-dependent carboxylases, such as pyruvate carboxylase and acetyl-CoA carboxylase. Mammals cannot synthesize biotin, while in bacteria, fungi, and plants it is synthesized from pimelate thioester through different pathways. In E. coli and many organisms, pimelate thioester is derived from malonyl-ACP. The pathway starts with the methylation to malonyl-ACP methyl ester, followed by the fatty acid chain elongation cycle to form pimeloyl-ACP methyl ester, which is then demethylated to form pimeloyl-ACP. Pimeloyl-ACP is converted to biotin through the final four steps in the biotin bicyclic ring assembly, which are conserved among biotin-producing organisms. In B. subtilis, biotin is derived from pimeloyl-ACP formed by oxidative cleavage of long-chain acyl-ACPs. Some bacteria synthesize biotin from pimeloyl-CoA derived from pimelate. Biotin is covalently attached to biotin-dependent carboxylase by biotin protein ligase, also known as holocarboxylase synthase in mammals, to form an active holocarboxylase. After degradation of the biotinylated carboxylase into biocytin, it is further degraded by biotinidase to release free biotin, which is recycled in holocarboxylase synthesis. Biotin is catabolized by beta-oxidation of the valeric acid side chain or oxidation of sulfur in the heterocyclic ring.

Pimeloyl-ACP biosynthesis, BioC-BioH pathway, malonyl-ACP => pimeloyl-ACP (module M00572, partly present):
(1) Malonyl-[acyl-carrier protein] => Malonyl-[acp] methyl ester. Reaction R09543. No gene is listed for this step.
(2) Malonyl-[acp] methyl ester => 3-Ketoglutaryl-[acp] methyl ester. Malonyl-[acp] methyl ester + Malonyl-[acyl-carrier protein] <=> 3-Ketoglutaryl-[acp] methyl ester + CO2 + Acyl-carrier protein (R10115, EC 2.3.1.179). Catalysed by 3-oxoacyl-[acyl-carrier-protein] synthase II: X953_05505.
(3) 3-Ketoglutaryl-[acp] methyl ester => 3-Hydroxyglutaryl-[acp] methyl ester. 3-Ketoglutaryl-[acp] methyl ester + NADPH + H+ <=> 3-Hydroxyglutaryl-[acp] methyl ester + NADP+ (R10116, EC 1.1.1.100). Catalysed by 3-oxoacyl-[acyl-carrier protein] reductase: X953_15735, X953_15450, X953_19195, X953_12110, X953_02070, fabG (X953_11580).
(4) 3-Hydroxyglutaryl-[acp] methyl ester => Enoylglutaryl-[acp] methyl ester. 3-Hydroxyglutaryl-[acp] methyl ester <=> Enoylglutaryl-[acp] methyl ester + H2O (R10117, EC 4.2.1.59). Catalysed by 3-hydroxyacyl-[acyl-carrier-protein] dehydratase: X953_17145.
(5) Enoylglutaryl-[acp] methyl ester => Glutaryl-[acp] methyl ester. Enoylglutaryl-[acp] methyl ester + NADPH + H+ <=> Glutaryl-[acp] methyl ester + NADP+ (R10118, EC 1.3.1.10). Catalysed by enoyl-[acyl-carrier protein] reductase I: X953_01175.
(6) Glutaryl-[acp] methyl ester => 3-Ketopimeloyl-[acp] methyl ester. Glutaryl-[acp] methyl ester + Malonyl-[acyl-carrier protein] <=> 3-Ketopimeloyl-[acp] methyl ester + CO2 + Acyl-carrier protein (R10119, EC 2.3.1.179). Catalysed by 3-oxoacyl-[acyl-carrier-protein] synthase II: X953_05505.
(7) 3-Ketopimeloyl-[acp] methyl ester => 3-Hydroxypimeloyl-[acp] methyl ester. 3-Ketopimeloyl-[acp] methyl ester + NADPH + H+ <=> 3-Hydroxypimeloyl-[acp] methyl ester + NADP+ (R10120, EC 1.1.1.100). Catalysed by 3-oxoacyl-[acyl-carrier protein] reductase: X953_15735, X953_15450, X953_19195, X953_12110, X953_02070, fabG.
(8) 3-Hydroxypimeloyl-[acp] methyl ester => Enoylpimeloyl-[acp] methyl ester. 3-Hydroxypimeloyl-[acp] methyl ester <=> Enoylpimeloyl-[acp] methyl ester + H2O (R10121, EC 4.2.1.59). Catalysed by 3-hydroxyacyl-[acyl-carrier-protein] dehydratase: X953_17145.
(9) Enoylpimeloyl-[acp] methyl ester => Pimeloyl-[acyl-carrier protein] methyl ester. Enoylpimeloyl-[acp] methyl ester + NADPH + H+ <=> Pimeloyl-[acyl-carrier protein] methyl ester + NADP+ (R10122, EC 1.3.1.10). Catalysed by enoyl-[acyl-carrier protein] reductase I: X953_01175.
(10) Pimeloyl-[acyl-carrier protein] methyl ester => Pimeloyl-[acyl-carrier protein]. Reaction R09725. No gene is listed for this step.

Biotin biosynthesis, pimeloyl-ACP/CoA => biotin (module M00123, partly present):
(1) Pimeloyl-[acyl-carrier protein] => 8-Amino-7-oxononanoate. Reaction R10124. No gene is listed for this step.
(2) New starting compound: Pimeloyl-CoA => 8-Amino-7-oxononanoate. Reaction R03210. No gene is listed for this step.
(3) 8-Amino-7-oxononanoate => 7,8-Diaminononanoate. Reaction R03231. No gene is listed for this step.
* Alternative to step 3: 8-Amino-7-oxononanoate => 7,8-Diaminononanoate. L-Lysine + 8-Amino-7-oxononanoate <=> L-2-Aminoadipate 6-semialdehyde + 7,8-Diaminononanoate (R10699, EC 2.6.1.105). Catalysed by lysine---8-amino-7-oxononanoate aminotransferase: X953_06770.
(4) 7,8-Diaminononanoate => Dethiobiotin. ATP + 7,8-Diaminononanoate + CO2 <=> ADP + Orthophosphate + Dethiobiotin (R03182, EC 6.3.3.3). Catalysed by dethiobiotin synthetase: X953_06775.
(5) Dethiobiotin => Biotin. Dethiobiotin + Sulfur donor + 2 S-Adenosyl-L-methionine + 2 e- + 2 H+ <=> Biotin + 2 L-Methionine + 2 5'-Deoxyadenosine (R01078, EC 2.8.1.6). Catalysed by biotin synthase: X953_02520, X953_06765.

Further reactions:
* 8-Amino-7-(carboxyamino)nonanoate => Dethiobiotin. 8-Amino-7-(carboxyamino)nonanoate + ATP <=> Dethiobiotin + ADP + Orthophosphate (R12934, EC 6.3.3.3). Catalysed by dethiobiotin synthetase: X953_06775.
* Biotin => Biotinyl-5'-AMP. ATP + Biotin <=> Diphosphate + Biotinyl-5'-AMP (R01074, EC 6.3.4.15). Catalysed by BirA family transcriptional regulator, biotin operon repressor / biotin---[acetyl-CoA-carboxylase] ligase: X953_10985.
* Biotinyl-5'-AMP => Holo-[carboxylase]. Biotinyl-5'-AMP + Apo-[carboxylase] <=> AMP + Holo-[carboxylase] (R05145, EC 6.3.4.15). Catalysed by BirA family transcriptional regulator, biotin operon repressor / biotin---[acetyl-CoA-carboxylase] ligase: X953_10985.
